Pantoea.dispersa_7_model (LanCong07/maize): Pyruvate metabolism
Organism: Pantoea dispersa
4 reactions.
The model file names no subsystems; reactions are grouped by the subsystem or pathway that their identifiers have in BiGG, VMH, KEGG or MetaCyc, so a group may be only a fragment of its pathway.

1. AADb
   Acetate + ATP ⇌ Acetyl-adenylate + Diphosphate  (cytosol)

2. AADa
   Acetyl-adenylate + CoA ⇌ Acetyl-CoA + AMP  (cytosol)

3. Acetate kinase, EC 2.7.2.1, 2.7.2.15
   Acetate + ATP ⇌ Acetyl phosphate + ADP  (cytosol)

4. Pyruvate flavodoxin oxidoreductase, EC 1.2.7.-, 1.2.7.1
   CoA + Flavodoxin (oxidized) - obsolete + H+ + Pyruvate → Acetyl-CoA + CO2 + Flavodoxin (reduced) - obsolete  (cytosol)